Alanine, aspartate and glutamate metabolism - Enterobacter sp. LU1
KEGG pathway entl00250
Organism: Enterobacter sp. LU1 (Prokaryotes > Bacteria > Enterobacteria > Enterobacter)
Derived from the reference map by orthology, which does not show that the pathway is active here.
Only part of this genome's gene assignments is listed here.
Class: Metabolism > Amino acid metabolism

[Reactions]
  Succinate semialdehyde => Succinate. Succinate semialdehyde + NAD+ + H2O <=> Succinate + NADH + H+ (R00713, EC 1.2.1.16, 1.2.1.24). Catalysed by succinate-semialdehyde dehydrogenase: sad (FZF21_21400).
  Succinate semialdehyde => Succinate. Succinate semialdehyde + NADP+ + H2O <=> Succinate + NADPH + H+ (R00714, EC 1.2.1.16). Catalysed by succinate-semialdehyde dehydrogenase: sad.
  L-Glutamate <=> Ammonia + 2-Oxoglutarate. L-Glutamate + NADP+ + H2O <=> 2-Oxoglutarate + Ammonia + NADPH + H+ (R00248, EC 1.4.1.13, 1.4.1.4). Catalysed by glutamate dehydrogenase (NADP+): gdhA (FZF21_01150); glutamate synthase (NADPH) large chain: gltB (FZF21_12710); glutamate synthase (NADPH) small chain: gltD (FZF21_12705).
  L-Glutamine + 2-Oxoglutarate => L-Glutamate. 2 L-Glutamate + NADP+ <=> L-Glutamine + 2-Oxoglutarate + NADPH + H+ (R00114, EC 1.4.1.13). Catalysed by glutamate synthase (NADPH) large chain: gltB; glutamate synthase (NADPH) small chain: gltD.
  L-Glutamate => L-Glutamine. ATP + L-Glutamate + Ammonia <=> ADP + Orthophosphate + L-Glutamine (R00253, EC 6.3.1.2). Catalysed by glutamine synthetase: glnA (FZF21_10360).
  L-Glutamine => Ammonia + L-Glutamate. L-Glutamine + H2O <=> L-Glutamate + Ammonia (R00256, EC 3.5.1.2, 6.3.5.5). Catalysed by glutaminase: glsB (FZF21_21390); carbamoyl-phosphate synthase large subunit: carB (FZF21_06590); carbamoyl-phosphate synthase small subunit: carA (FZF21_06595).
  L-Glutamine => Carbamoyl phosphate. 2 ATP + L-Glutamine + HCO3- + H2O <=> 2 ADP + Orthophosphate + L-Glutamate + Carbamoyl phosphate (R00575, EC 6.3.5.5). Catalysed by carbamoyl-phosphate synthase large subunit: carB; carbamoyl-phosphate synthase small subunit: carA.
  L-Glutamine => D-Glucosamine 6-phosphate. L-Glutamine + D-Fructose 6-phosphate <=> L-Glutamate + D-Glucosamine 6-phosphate (R00768, EC 2.6.1.16). Catalysed by glutamine---fructose-6-phosphate transaminase (isomerizing): glmS (FZF21_10130).
  L-Glutamine => 5-Phosphoribosylamine. 5-Phosphoribosylamine + Diphosphate + L-Glutamate <=> L-Glutamine + 5-Phospho-alpha-D-ribose 1-diphosphate + H2O (R01072, EC 2.4.2.14). Catalysed by amidophosphoribosyltransferase: purF (FZF21_17360).
  (S)-1-Pyrroline-5-carboxylate <=> L-Glutamate. (S)-1-Pyrroline-5-carboxylate + NAD+ + 2 H2O <=> L-Glutamate + NADH + H+ (R00707, EC 1.2.1.88). Catalysed by RHH-type transcriptional regulator, proline utilization regulon repressor / proline dehydrogenase / delta 1-pyrroline-5-carboxylate dehydrogenase: putA (FZF21_01900).
  (S)-1-Pyrroline-5-carboxylate <=> L-Glutamate. (S)-1-Pyrroline-5-carboxylate + NADP+ + 2 H2O <=> L-Glutamate + NADPH + H+ (R00708, EC 1.2.1.88). Catalysed by RHH-type transcriptional regulator, proline utilization regulon repressor / proline dehydrogenase / delta 1-pyrroline-5-carboxylate dehydrogenase: putA.
  L-Alanine <=> Pyruvate. L-Alanine + 2-Oxoglutarate <=> Pyruvate + L-Glutamate (R00258, EC 2.6.1.2). Catalysed by alanine-synthesizing transaminase: alaA (FZF21_17495).
  L-Aspartate => L-Asparagine. ATP + L-Aspartate + Ammonia <=> AMP + Diphosphate + L-Asparagine (R00483, EC 6.3.1.1). Catalysed by aspartate--ammonia ligase: asnA (FZF21_10205).
  L-Asparagine => L-Aspartate. L-Asparagine + H2O <=> L-Aspartate + Ammonia (R00485, EC 3.5.1.1). Catalysed by L-asparaginase: ansA (FZF21_01175); L-asparaginase / beta-aspartyl-peptidase: iaaA (FZF21_02760).
  L-Aspartate => Fumarate. L-Aspartate <=> Fumarate + Ammonia (R00490, EC 4.3.1.1). Catalysed by aspartate ammonia-lyase: aspA (FZF21_08085).
  L-Aspartate <=> L-Asparagine. ATP + L-Aspartate + L-Glutamine + H2O <=> AMP + Diphosphate + L-Asparagine + L-Glutamate (R00578, EC 6.3.5.4). Catalysed by asparagine synthase (glutamine-hydrolysing): asnB (FZF21_03565).
  N6-(1,2-Dicarboxyethyl)-AMP => Fumarate. N6-(1,2-Dicarboxyethyl)-AMP <=> Fumarate + AMP (R01083, EC 4.3.2.2). Catalysed by adenylosuccinate lyase: purB (FZF21_01335).
  L-Aspartate => N-Carbamoyl-L-aspartate. Carbamoyl phosphate + L-Aspartate <=> Orthophosphate + N-Carbamoyl-L-aspartate (R01397, EC 2.1.3.2). Catalysed by aspartate carbamoyltransferase catalytic subunit: pyrB (FZF21_07445); aspartate carbamoyltransferase regulatory subunit: pyrI (FZF21_07450).
  L-Aspartate => N-(L-Arginino)succinate. ATP + L-Citrulline + L-Aspartate <=> AMP + Diphosphate + N-(L-Arginino)succinate (R01954, EC 6.3.4.5). Catalysed by argininosuccinate synthase: argG (FZF21_12965).
  N-(L-Arginino)succinate => Fumarate. N-(L-Arginino)succinate <=> Fumarate + L-Arginine (R01086, EC 4.3.2.1). Catalysed by argininosuccinate lyase: argH (FZF21_10805).
